Cardiolipin Biosynthesis CL(14:0/i-14:0/16:0/18:2(9Z,11Z)) (SMP0202978, PW204671)

Organism: Homo sapiens
Category: Metabolic

Reactions among these elements:
1. Dihydroxyacetone phosphate + NADH => Glycerol 3-phosphate + NAD; catalyst: Glycerol-3-phosphate dehydrogenase [NAD(+)], cytoplasmic (GPD1)
2. Tetradecanoyl-CoA  + Glycerol 3-phosphate => Coenzyme A + LysoPA(14:0/0:0); catalyst: Glycerol-3-phosphate acyltransferase (GPAM), glycerol-3-phosphate acyltransferase

Proteins:
Glycerol-3-phosphate dehydrogenase [NAD(+)], cytoplasmic (GPD1, P21695); 1-Acyl-sn-glycerol-3-phosphate acyltransferase epsilon (AGPAT5, Q9NUQ2); Phosphatidate cytidylyltransferase 2 (CDS2, O95674); CDP-diacylglycerol--glycerol-3-phosphate 3-phosphatidyltransferase, mitochondrial (PGS1, Q32NB8); Phosphatidylglycerophosphatase and protein-tyrosine phosphatase 1 (PTPMT1, Q8WUK0); Cardiolipin synthase (CRLS1, Q9UJA2); Glycerol-3-phosphate acyltransferase

Genes in the diagram:
GPAM

Metabolites:
Coenzyme A; Cytidine monophosphate; Cytidine triphosphate; Dihydroxyacetone phosphate; Glycerol 3-phosphate; Hydrogen Ion; Isotetradecanoyl-CoA; LysoPA(14:0/0:0); NAD; NADH; PG(16:0/16:0); Phosphate; Pyrophosphate; Tetradecanoyl-CoA ; Water

Description:
Cardiolipin (CL) is an important component of the inner mitochondrial membrane where it constitutes about 20% of the total lipid composition. It is essential for the optimal function of numerous enzymes that are involved in mitochondrial energy metabolism (Wikipedia). Cardiolipin biosynthesis occurs mainly in the mitochondria, but there also exists an alternative synthesis route for CDP-diacylglycerol that takes place in the endoplasmic reticulum. This second route may supplement this pathway. All membrane-localized enzymes are coloured dark green in the image. First, dihydroxyacetone phosphate (or glycerone phosphate) from glycolysis is used by the cytosolic enzyme glycerol-3-phosphate dehydrogenase [NAD(+)] to synthesize sn-glycerol 3-phosphate. Second, the mitochondrial outer membrane enzyme glycerol-3-phosphate acyltransferase esterifies an acyl-group to the sn-1 position of sn-glycerol 3-phosphate to form 1-acyl-sn-glycerol 3-phosphate (lysophosphatidic acid or LPA). Third, the enzyme 1-acyl-sn-glycerol-3-phosphate acyltransferase converts LPA into phosphatidic acid (PA or 1,2-diacyl-sn-glycerol 3-phosphate) by esterifying an acyl-group to the sn-2 position of the glycerol backbone. PA is then transferred to the inner mitochondrial membrane to continue cardiolipin synthesis. Fourth, magnesium-dependent phosphatidate cytidylyltransferase catalyzes the conversion of PA into CDP-diacylglycerol. Fifth, CDP-diacylglycerol--glycerol-3-phosphate 3-phosphatidyltransferase synthesizes phosphatidylglycerophosphate (PGP). Sixth, phosphatidylglycerophosphatase and protein-tyrosine phosphatase dephosphorylates PGP to form phosphatidylglycerol (PG). Last, cardiolipin synthase catalyzes the synthesis of cardiolipin by transferring a phosphatidyl group from a second CDP-diacylglycerol to PG. It requires a divalent metal cation cofactor.

References:
PMID 16678169, PMID 21173190, PMID 22409430, PMID 18238778, PMID 16460752, PMID 24549054, PMID 7772607, PMID 14702039, PMID 17974005